Riboflavin metabolism in Latilactobacillus curvatus
Subsystem of Lactobacillus curvatus strain MRS6 (Tjmoutinho/Lactobacillus), a genome-scale metabolic model of Latilactobacillus curvatus. It holds 3 reactions and 3 genes.
The model file names no subsystems; reactions are grouped by the subsystem or pathway that their identifiers have in BiGG, VMH, KEGG or MetaCyc, so a group may be only a fragment of its pathway.

- ATP + Riboflavin ⇌ ADP + FMN + H+ in the cytosol. ATP:riboflavin 5'-phosphotransferase (EC 2.7.1.26), encoded by 28038__SBML_DOT1SBML_DOT__peg_._857 and 28038__SBML_DOT1SBML_DOT__peg_._857.
- ATP + FMN → PPi + FAD in the cytosol. ATP:FMN adenylyltransferase (EC 2.7.7.2), encoded by 28038__SBML_DOT1SBML_DOT__peg_._857 and 28038__SBML_DOT1SBML_DOT__peg_._857.
- H2O + H+ + 2,5-Diamino-6-(5'-phosphoribosylamino)-4-pyrimidineone → NH3 + 5-Amino-6--5-phosphoribosylaminouracil in the cytosol. 2,5-Diamino-6-hydroxy-4-(5-phosphoribosylamino)-pyrimidine 2-aminohydrolase (EC 3.5.4.26), encoded by 28038__SBML_DOT1SBML_DOT__peg_._1727 or 28038__SBML_DOT1SBML_DOT__peg_._1728.